pyrimidine deoxyribonucleosides degradation in an organism or community that the file does not name
Subsystem of MAG1 (Sahak212/metabolic_models), a genome-scale metabolic model of an organism or community that the file does not name. It holds 9 reactions and 2 genes.

- Phosphate + Thymidine <-> Thymine + deoxyribose-1-phosphate in the cytosol. thymidine:phosphate deoxy-alpha-D-ribosyltransferase (EC 2.4.2.2, 2.4.2.4), encoded by gnl_Prokka_MAG1_2_1238230_1236728.
- Phosphate + Deoxyguanosine <-> Guanine + deoxyribose-1-phosphate in the cytosol. Deoxyguanosine:orthophosphate ribosyltransferase (EC 2.4.2.2, 2.4.2.4), encoded by gnl_Prokka_MAG1_2_1238230_1236728.
- Phosphate + Deoxyuridine <-> Uracil + deoxyribose-1-phosphate in the cytosol. deoxyuridine:orthophosphate 2-deoxy-D-ribosyltransferase (EC 2.4.2.2, 2.4.2.4), encoded by gnl_Prokka_MAG1_2_1238230_1236728.
- Phosphate + Uridine <-> Uracil + Ribose 1-phosphate in the cytosol. Uridine:phosphate alpha-D-ribosyltransferase (EC 2.4.2.2, 2.4.2.3), encoded by gnl_Prokka_MAG1_2_1238236_1237226.
- Phosphate + Cytidine <-> Cytosine + Ribose 1-phosphate in the cytosol. Cytidine:orthophosphate alpha-D-ribosyltransferase (EC 2.4.2.3, 2.4.2.2), encoded by gnl_Prokka_MAG1_2_1238236_1237226.
- Phosphate + Deoxyinosine <-> HYXN + deoxyribose-1-phosphate in the cytosol. Deoxyinosine:orthophosphate ribosyltransferase (EC 2.4.2.2, 2.4.2.4), encoded by gnl_Prokka_MAG1_2_1238230_1236728.
- deoxyribose-1-phosphate + 5-FU <-> Phosphate + Floxuridine in the cytosol. 5-fluorodeoxyuridine:phosphate deoxy-alpha-D-ribosyltransferase (EC 2.4.2.2, 2.4.2.4), encoded by gnl_Prokka_MAG1_2_1238230_1236728.
- Phosphate + N-D-Ribosylpyrimidine -> H+ + Ribose 1-phosphate + Pyrimidine in the cytosol. Pyrimidine-nucleoside:orthophosphate alpha-D-ribosyltransferase (EC 2.4.2.3, 2.4.2.2), encoded by gnl_Prokka_MAG1_2_1238236_1237226.
- Phosphate + Doxifluridine <-> 5-FU + 5-Deoxyribose-1-phosphate in the cytosol. 5'-deoxy-5-fluorouridine:phosphate deoxy-alpha-D-ribosyltransferase (EC 2.4.2.2, 2.4.2.4), encoded by gnl_Prokka_MAG1_2_1238230_1236728.

Genes: gnl_Prokka_MAG1_2_1238230_1236728, gnl_Prokka_MAG1_2_1238236_1237226